modelPP_Humantransferin (edkerk/pcSecYeastSpecies): Reactions with no subsystem (part 7 of 128)
Organism: Komagataella phaffii GS115
18083 reactions and 849 genes.

1172. PAS_c131_0017 Misfolding (PAS_c131_0017_misfold_c)
   PAS_c131_0017_folding → PAS_c131_0017_misfolding  (cytoplasm)

1173. PAS_c131_0017 Misfolding (PAS_c131_0017_degradation_misfolding_c)
   PAS_c131_0017_misfolding → PAS_c131_0017_subunit  (cytoplasm)

1174. r_PAS_c131_0017_subunit_degradation
   614 H2O + 614 ATP + PAS_c131_0017_subunit → 614 H+ + 614 Phosphate + 22 L-Glutamine + 36 L-Glutamate + 614 ADP + 10 L-Methionine + 32 L-Serine + 24 L-Alanine + 18 L-Aspartate + 36 Glycine + 22 L-Asparagine + 19 L-Arginine + 8 L-Tryptophan + 25 L-Phenylalanine + 25 L-Lysine + 21 L-Tyrosine + 18 L-Threonine + 6 L-Cysteine + 44 L-Leucine + 15 L-Histidine + 40 L-Valine + 19 L-Proline + 34 L-Isoleucine  (cytoplasm)

1175. L-serine:tRNASec ligase (AMP-forming) (SERSECTRSm_no_1_fwd)
   ATP + L-Serine + tRNA(Sec) → Diphosphate + AMP + L-Seryl-tRNA(Sec)  (cytoplasm)
   Genes: PAS_chr1-4_0463

1176. L-serine deaminase (SERD_L_no_1_fwd)
   L-Serine → Ammonium + Pyruvate  (cytoplasm)
   Genes: PAS_chr1-4_0243

1177. L-serine deaminase (SERD_L_no_2_fwd)
   L-Serine → Ammonium + Pyruvate  (cytoplasm)
   Genes: PAS_chr2-2_0408

1178. Seryl-tRNA synthetase (SERTRS_no_2_fwd)
   ATP + L-Serine + tRNA(Ser) → Diphosphate + AMP + L-Seryl-tRNA(Ser)  (cytoplasm)
   Genes: PAS_chr1-4_0463

1179. r_PAS_c131_0021_peptide_translation
   1994 H2O + 997 ATP + 997 GTP + 17 L-Tyrosyl-tRNA(Tyr) + 34 L-Alanyl-tRNA(Ala) + 34 L-Arginyl-tRNA(Arg) + 25 L-Asparaginyl-tRNA(Asn) + L-Cysteinyl-tRNA(Cys) + 13 L-Glutaminyl-tRNA(Gln) + 37 Glycyl-tRNA(Gly) + 8 L-Histidyl-tRNA(His) + 43 L-Isoleucyl-tRNA(Ile) + 39 L-Leucyl-tRNA(Leu) + 23 L-Lysine-tRNA (Lys) + 13 L-Methionyl-tRNA (Met) + 20 L-Phenylalanyl-tRNA(Phe) + 26 L-Prolyl-tRNA(Pro) + 32 L-Seryl-tRNA(Ser) + 30 L-Threonyl-tRNA(Thr) + L-Tryptophanyl-tRNA(Trp) + 31 L-Valyl-tRNA(Val) + 32 L-Aspartyl-tRNA(Asp) + 39 L-Glutamyl-tRNA(Glu) → 1994 H+ + 1994 Phosphate + 997 ADP + 997 GDP + 17 tRNA(Tyr) + 34 tRNA(Ala) + 34 tRNA(Arg) + 25 tRNA(Asn) + tRNA(Cys) + 13 tRNA(Gln) + 37 tRNA(Gly) + 8 tRNA(His) + 43 tRNA(Ile) + 39 tRNA(Leu) + 23 tRNA(Lys) + 13 tRNA(Met) + 20 tRNA(Phe) + 26 tRNA(Pro) + 32 tRNA(Ser) + 30 tRNA(Thr) + tRNA(Trp) + 31 tRNA(Val) + 32 tRNA(Asp) + 39 tRNA (Glu) + PAS_c131_0021_peptide  (cytoplasm)

1180. PAS_c131_0021 folding into c (PAS_c131_0021_folding_c)
   PAS_c131_0021_peptide → PAS_c131_0021_folding  (cytoplasm)

1181. ATPS3g_no_1_fwd_complex_formation
   PAS_chr3_0704_folding [cytoplasm] + PAS_chr4_0990_folding [cytoplasm] + PAS_chr1-1_0195_folding [cytoplasm] + PAS_chr3_1236_folding [cell envelope] + PAS_chr2-1_0687_folding [cell envelope] + PAS_c131_0021_folding [cytoplasm] + PAS_chr3_1040_folding [vacuolar membrane] + PAS_chr1-3_0066_folding [endoplasmic reticulum membrane] + PAS_chr2-2_0227_folding [cytoplasm] + PAS_chr4_0255_folding [cytoplasm] + PAS_chr4_0674_folding [vacuolar membrane] + PAS_chr1-1_0309_folding [cytoplasm] + PAS_chr2-1_0246_folding [cytoplasm] → ATPS3g_no_1_fwd_complex [cytoplasm]

1182. ATPS3v_no_1_fwd_complex_formation
   PAS_chr3_0704_folding [cytoplasm] + PAS_chr4_0990_folding [cytoplasm] + PAS_chr1-1_0195_folding [cytoplasm] + PAS_chr3_1236_folding [cell envelope] + PAS_chr2-1_0687_folding [cell envelope] + PAS_c131_0021_folding [cytoplasm] + PAS_chr3_1040_folding [vacuolar membrane] + PAS_chr1-3_0066_folding [endoplasmic reticulum membrane] + PAS_chr2-2_0227_folding [cytoplasm] + PAS_chr4_0255_folding [cytoplasm] + PAS_chr4_0674_folding [vacuolar membrane] + PAS_chr1-1_0309_folding [cytoplasm] + PAS_chr2-1_0246_folding [cytoplasm] + PAS_chr3_1093_folding [endoplasmic reticulum membrane] → ATPS3v_no_1_fwd_complex [cytoplasm]

1183. PAS_c131_0021 Misfolding (PAS_c131_0021_misfold_c)
   PAS_c131_0021_folding → PAS_c131_0021_misfolding  (cytoplasm)

1184. PAS_c131_0021 Misfolding (PAS_c131_0021_degradation_misfolding_c)
   PAS_c131_0021_misfolding → PAS_c131_0021_subunit  (cytoplasm)

1185. r_PAS_c131_0021_subunit_degradation
   646 H2O + 646 ATP + PAS_c131_0021_subunit → 646 H+ + 646 Phosphate + 13 L-Glutamine + 39 L-Glutamate + 646 ADP + 13 L-Methionine + 32 L-Serine + 34 L-Alanine + 32 L-Aspartate + 37 Glycine + 25 L-Asparagine + 34 L-Arginine + L-Tryptophan + 20 L-Phenylalanine + 23 L-Lysine + 17 L-Tyrosine + 30 L-Threonine + L-Cysteine + 39 L-Leucine + 8 L-Histidine + 31 L-Valine + 26 L-Proline + 43 L-Isoleucine  (cytoplasm)

1186. tryptophan synthase (indoleglycerol phosphate) (TRPS1_no_2_fwd)
   L-Serine + C'-(3-Indolyl)-glycerol 3-phosphate → H2O + L-Tryptophan + Glyceraldehyde 3-phosphate  (cytoplasm)
   Genes: PAS_chr2-1_0679

1187. L-threonine deaminase (THRD_L_no_1_fwd)
   L-Threonine → Ammonium + 2-Oxobutanoate  (cytoplasm)
   Genes: PAS_chr1-4_0243

1188. L-threonine deaminase (THRD_L_no_2_fwd)
   L-Threonine → Ammonium + 2-Oxobutanoate  (cytoplasm)
   Genes: PAS_chr2-2_0408

1189. Threonyl-tRNA synthetase (THRTRS_no_1_fwd)
   ATP + L-Threonine + tRNA(Thr) → Diphosphate + AMP + L-Threonyl-tRNA(Thr)  (cytoplasm)
   Genes: PAS_chr2-2_0238

1190. r_PAS_chr1-1_0002_peptide_translation
   3590 H2O + 1795 ATP + 1795 GTP + 21 L-Tyrosyl-tRNA(Tyr) + 87 L-Alanyl-tRNA(Ala) + 35 L-Arginyl-tRNA(Arg) + 24 L-Asparaginyl-tRNA(Asn) + 10 L-Cysteinyl-tRNA(Cys) + 25 L-Glutaminyl-tRNA(Gln) + 70 Glycyl-tRNA(Gly) + 15 L-Histidyl-tRNA(His) + 66 L-Isoleucyl-tRNA(Ile) + 86 L-Leucyl-tRNA(Leu) + 46 L-Lysine-tRNA (Lys) + 23 L-Methionyl-tRNA (Met) + 39 L-Phenylalanyl-tRNA(Phe) + 37 L-Prolyl-tRNA(Pro) + 51 L-Seryl-tRNA(Ser) + 53 L-Threonyl-tRNA(Thr) + 14 L-Tryptophanyl-tRNA(Trp) + 80 L-Valyl-tRNA(Val) + 53 L-Aspartyl-tRNA(Asp) + 62 L-Glutamyl-tRNA(Glu) → 3590 H+ + 3590 Phosphate + 1795 ADP + 1795 GDP + 21 tRNA(Tyr) + 87 tRNA(Ala) + 35 tRNA(Arg) + 24 tRNA(Asn) + 10 tRNA(Cys) + 25 tRNA(Gln) + 70 tRNA(Gly) + 15 tRNA(His) + 66 tRNA(Ile) + 86 tRNA(Leu) + 46 tRNA(Lys) + 23 tRNA(Met) + 39 tRNA(Phe) + 37 tRNA(Pro) + 51 tRNA(Ser) + 53 tRNA(Thr) + 14 tRNA(Trp) + 80 tRNA(Val) + 53 tRNA(Asp) + 62 tRNA (Glu) + PAS_chr1-1_0002_peptide  (cytoplasm)

1191. PAS_chr1-1_0002_Post_translation_PSTA_sec_RAC_complex
   PAS_chr1-1_0002_peptide → PAS_chr1-1_0002_translocate_1  (cytoplasm)

1192. PAS_chr1-1_0002_Post_translation_PSTA_sec_Ssa1_Ydj1_Snl1_complex
   H2O + ATP + PAS_chr1-1_0002_translocate_1 → H+ + Phosphate + ADP + PAS_chr1-1_0002_translocate_2  (cytoplasm)

1193. PAS_chr1-1_0002_Post_translation_PSTA_sec_SEC61SEC63C_complex
   PAS_chr1-1_0002_translocate_2 → PAS_chr1-1_0002_translocate_3  (cytoplasm)

1194. tyrosyl-tRNA synthetase (TYRTRS_no_1_fwd)
   ATP + L-Tyrosine + tRNA(Tyr) → Diphosphate + AMP + L-Tyrosyl-tRNA(Tyr)  (cytoplasm)
   Genes: PAS_chr4_0522

1195. r_PAS_chr1-1_0005_peptide_translation
   4270 H2O + 2135 ATP + 2135 GTP + 27 L-Tyrosyl-tRNA(Tyr) + 52 L-Alanyl-tRNA(Ala) + 54 L-Arginyl-tRNA(Arg) + 43 L-Asparaginyl-tRNA(Asn) + 16 L-Cysteinyl-tRNA(Cys) + 31 L-Glutaminyl-tRNA(Gln) + 53 Glycyl-tRNA(Gly) + 25 L-Histidyl-tRNA(His) + 57 L-Isoleucyl-tRNA(Ile) + 103 L-Leucyl-tRNA(Leu) + 95 L-Lysine-tRNA (Lys) + 21 L-Methionyl-tRNA (Met) + 48 L-Phenylalanyl-tRNA(Phe) + 53 L-Prolyl-tRNA(Pro) + 100 L-Seryl-tRNA(Ser) + 51 L-Threonyl-tRNA(Thr) + 10 L-Tryptophanyl-tRNA(Trp) + 80 L-Valyl-tRNA(Val) + 73 L-Aspartyl-tRNA(Asp) + 75 L-Glutamyl-tRNA(Glu) → 4270 H+ + 4270 Phosphate + 2135 ADP + 2135 GDP + 27 tRNA(Tyr) + 52 tRNA(Ala) + 54 tRNA(Arg) + 43 tRNA(Asn) + 16 tRNA(Cys) + 31 tRNA(Gln) + 53 tRNA(Gly) + 25 tRNA(His) + 57 tRNA(Ile) + 103 tRNA(Leu) + 95 tRNA(Lys) + 21 tRNA(Met) + 48 tRNA(Phe) + 53 tRNA(Pro) + 100 tRNA(Ser) + 51 tRNA(Thr) + 10 tRNA(Trp) + 80 tRNA(Val) + 73 tRNA(Asp) + 75 tRNA (Glu) + PAS_chr1-1_0005_peptide  (cytoplasm)

1196. PAS_chr1-1_0005 folding into c (PAS_chr1-1_0005_folding_c)
   PAS_chr1-1_0005_peptide → PAS_chr1-1_0005_folding  (cytoplasm)

1197. PMI23456PH_no_1_fwd_complex_formation
   PAS_chr1-1_0005_folding → PMI23456PH_no_1_fwd_complex  (cytoplasm)

1198. PMI23456PS_no_1_fwd_complex_formation
   PAS_chr1-1_0005_folding → PMI23456PS_no_1_fwd_complex  (cytoplasm)

1199. PMI12456PH_no_1_fwd_complex_formation
   PAS_chr1-1_0005_folding → PMI12456PH_no_1_fwd_complex  (cytoplasm)

1200. PMI12456PS_no_1_fwd_complex_formation
   PAS_chr1-1_0005_folding → PMI12456PS_no_1_fwd_complex  (cytoplasm)

1201. DPMI2346PH1_no_1_fwd_complex_formation
   PAS_chr1-1_0005_folding → DPMI2346PH1_no_1_fwd_complex  (cytoplasm)

1202. DPMI2346PS1_no_1_fwd_complex_formation
   PAS_chr1-1_0005_folding → DPMI2346PS1_no_1_fwd_complex  (cytoplasm)

1203. DPMI2346PH5_no_1_fwd_complex_formation
   PAS_chr1-1_0005_folding → DPMI2346PH5_no_1_fwd_complex  (cytoplasm)

1204. DPMI2346PS5_no_1_fwd_complex_formation
   PAS_chr1-1_0005_folding → DPMI2346PS5_no_1_fwd_complex  (cytoplasm)

1205. DPMI1246PH3_no_1_fwd_complex_formation
   PAS_chr1-1_0005_folding → DPMI1246PH3_no_1_fwd_complex  (cytoplasm)

1206. DPMI1246PS3_no_1_fwd_complex_formation
   PAS_chr1-1_0005_folding → DPMI1246PS3_no_1_fwd_complex  (cytoplasm)

1207. DPMI1246PH5_no_1_fwd_complex_formation
   PAS_chr1-1_0005_folding → DPMI1246PH5_no_1_fwd_complex  (cytoplasm)

1208. DPMI1246PS5_no_1_fwd_complex_formation
   PAS_chr1-1_0005_folding → DPMI1246PS5_no_1_fwd_complex  (cytoplasm)

1209. PAS_chr1-1_0005 Misfolding (PAS_chr1-1_0005_misfold_c)
   PAS_chr1-1_0005_folding → PAS_chr1-1_0005_misfolding  (cytoplasm)

1210. PAS_chr1-1_0005 Misfolding (PAS_chr1-1_0005_degradation_misfolding_c)
   PAS_chr1-1_0005_misfolding → PAS_chr1-1_0005_subunit  (cytoplasm)

1211. r_PAS_chr1-1_0005_subunit_degradation
   1385 H2O + 1385 ATP + PAS_chr1-1_0005_subunit → 1385 H+ + 1385 Phosphate + 31 L-Glutamine + 75 L-Glutamate + 1385 ADP + 21 L-Methionine + 100 L-Serine + 52 L-Alanine + 73 L-Aspartate + 53 Glycine + 43 L-Asparagine + 54 L-Arginine + 10 L-Tryptophan + 48 L-Phenylalanine + 95 L-Lysine + 27 L-Tyrosine + 51 L-Threonine + 16 L-Cysteine + 103 L-Leucine + 25 L-Histidine + 80 L-Valine + 53 L-Proline + 57 L-Isoleucine  (cytoplasm)

1212. valine transaminase (VALTA_no_1_fwd)
   2-Oxoglutarate + L-Valine → L-Glutamate + 3-Methyl-2-oxobutanoate  (cytoplasm)
   Genes: PAS_chr4_0248

1213. 2-isopropylmalate synthase (IPPS_no_1_fwd)
   H2O + Acetyl-CoA + 3-Methyl-2-oxobutanoate → H+ + CoA + 3-Carboxy-3-hydroxy-4-methylpentanoate  (cytoplasm)
   Genes: PAS_chr2-1_0415

1214. 2-isopropylmalate hydratase (IPPMIb_no_1_rvs)
   3-Carboxy-3-hydroxy-4-methylpentanoate → H2O + 2-Isopropylmaleate  (cytoplasm)
   Genes: PAS_chr2-1_0368

1215. 3-isopropylmalate dehydratase (IPPMIa_no_1_rvs)
   H2O + 2-Isopropylmaleate → 3-Carboxy-2-hydroxy-4-methylpentanoate  (cytoplasm)
   Genes: PAS_chr2-1_0368

1216. 3-Isopropylmalate 3-methyltransferase (3IPM3MT_no_1_fwd)
   S-Adenosyl-L-methionine + 3-Carboxy-2-hydroxy-4-methylpentanoate → S-Adenosyl-L-homocysteine + 3-isopropylmalate-methyl-ester  (cytoplasm)
   Genes: PAS_chr3_0330

1217. 3-isopropylmalate dehydrogenase (IPMD_no_1_fwd)
   NAD+ + 3-Carboxy-2-hydroxy-4-methylpentanoate → H+ + NADH + 3-Carboxy-4-methyl-2-oxopentanoate  (cytoplasm)
   Genes: PAS_chr3_0039

1218. 2-Oxo-4-methyl-3-carboxypentanoate decarboxylation (OMCDC_no_1_fwd)
   H+ + 3-Carboxy-4-methyl-2-oxopentanoate → CO2 + 4-Methyl-2-oxopentanoate  (cytoplasm)
   Genes: PAS_chr4_0248

1219. 3-isopropylmalate dehydratase (IPPMIa_no_1_fwd)
   3-Carboxy-2-hydroxy-4-methylpentanoate → H2O + 2-Isopropylmaleate  (cytoplasm)
   Genes: PAS_chr2-1_0368

1220. 2-isopropylmalate hydratase (IPPMIb_no_1_fwd)
   H2O + 2-Isopropylmaleate → 3-Carboxy-3-hydroxy-4-methylpentanoate  (cytoplasm)
   Genes: PAS_chr2-1_0368

1221. Valyl-tRNA synthetase (VALTRS_no_1_fwd)
   ATP + L-Valine + tRNA(Val) → Diphosphate + AMP + L-Valyl-tRNA(Val)  (cytoplasm)
   Genes: PAS_chr3_0754

1222. r_PAS_chr1-1_0006_peptide_translation
   1706 H2O + 853 ATP + 853 GTP + 10 L-Tyrosyl-tRNA(Tyr) + 40 L-Alanyl-tRNA(Ala) + 16 L-Arginyl-tRNA(Arg) + 25 L-Asparaginyl-tRNA(Asn) + 9 L-Cysteinyl-tRNA(Cys) + 13 L-Glutaminyl-tRNA(Gln) + 26 Glycyl-tRNA(Gly) + 12 L-Histidyl-tRNA(His) + 35 L-Isoleucyl-tRNA(Ile) + 29 L-Leucyl-tRNA(Leu) + 34 L-Lysine-tRNA (Lys) + 12 L-Methionyl-tRNA (Met) + 15 L-Phenylalanyl-tRNA(Phe) + 15 L-Prolyl-tRNA(Pro) + 30 L-Seryl-tRNA(Ser) + 16 L-Threonyl-tRNA(Thr) + L-Tryptophanyl-tRNA(Trp) + 31 L-Valyl-tRNA(Val) + 35 L-Aspartyl-tRNA(Asp) + 22 L-Glutamyl-tRNA(Glu) → 1706 H+ + 1706 Phosphate + 853 ADP + 853 GDP + 10 tRNA(Tyr) + 40 tRNA(Ala) + 16 tRNA(Arg) + 25 tRNA(Asn) + 9 tRNA(Cys) + 13 tRNA(Gln) + 26 tRNA(Gly) + 12 tRNA(His) + 35 tRNA(Ile) + 29 tRNA(Leu) + 34 tRNA(Lys) + 12 tRNA(Met) + 15 tRNA(Phe) + 15 tRNA(Pro) + 30 tRNA(Ser) + 16 tRNA(Thr) + tRNA(Trp) + 31 tRNA(Val) + 35 tRNA(Asp) + 22 tRNA (Glu) + PAS_chr1-1_0006_peptide  (cytoplasm)

1223. PAS_chr1-1_0006 folding into c (PAS_chr1-1_0006_folding_c)
   PAS_chr1-1_0006_peptide → PAS_chr1-1_0006_folding  (cytoplasm)

1224. PRPPS_no_4_fwd_complex_formation
   PAS_chr1-1_0006_folding → PRPPS_no_4_fwd_complex  (cytoplasm)

1225. PRPPS_no_4_rvs_complex_formation
   PAS_chr1-1_0006_folding → PRPPS_no_4_rvs_complex  (cytoplasm)

1226. PAS_chr1-1_0006 Misfolding (PAS_chr1-1_0006_misfold_c)
   PAS_chr1-1_0006_folding → PAS_chr1-1_0006_misfolding  (cytoplasm)

1227. PAS_chr1-1_0006 Misfolding (PAS_chr1-1_0006_degradation_misfolding_c)
   PAS_chr1-1_0006_misfolding → PAS_chr1-1_0006_subunit  (cytoplasm)

1228. r_PAS_chr1-1_0006_subunit_degradation
   552 H2O + 552 ATP + PAS_chr1-1_0006_subunit → 552 H+ + 552 Phosphate + 13 L-Glutamine + 22 L-Glutamate + 552 ADP + 12 L-Methionine + 30 L-Serine + 40 L-Alanine + 35 L-Aspartate + 26 Glycine + 25 L-Asparagine + 16 L-Arginine + L-Tryptophan + 15 L-Phenylalanine + 34 L-Lysine + 10 L-Tyrosine + 16 L-Threonine + 9 L-Cysteine + 29 L-Leucine + 12 L-Histidine + 31 L-Valine + 15 L-Proline + 35 L-Isoleucine  (cytoplasm)

1229. r_PAS_chr1-1_0008_peptide_translation
   8282 H2O + 4141 ATP + 4141 GTP + 66 L-Tyrosyl-tRNA(Tyr) + 138 L-Alanyl-tRNA(Ala) + 73 L-Arginyl-tRNA(Arg) + 86 L-Asparaginyl-tRNA(Asn) + 14 L-Cysteinyl-tRNA(Cys) + 85 L-Glutaminyl-tRNA(Gln) + 143 Glycyl-tRNA(Gly) + 41 L-Histidyl-tRNA(His) + 133 L-Isoleucyl-tRNA(Ile) + 186 L-Leucyl-tRNA(Leu) + 147 L-Lysine-tRNA (Lys) + 40 L-Methionyl-tRNA (Met) + 103 L-Phenylalanyl-tRNA(Phe) + 102 L-Prolyl-tRNA(Pro) + 167 L-Seryl-tRNA(Ser) + 125 L-Threonyl-tRNA(Thr) + 23 L-Tryptophanyl-tRNA(Trp) + 160 L-Valyl-tRNA(Val) + 97 L-Aspartyl-tRNA(Asp) + 141 L-Glutamyl-tRNA(Glu) → 8282 H+ + 8282 Phosphate + 4141 ADP + 4141 GDP + 66 tRNA(Tyr) + 138 tRNA(Ala) + 73 tRNA(Arg) + 86 tRNA(Asn) + 14 tRNA(Cys) + 85 tRNA(Gln) + 143 tRNA(Gly) + 41 tRNA(His) + 133 tRNA(Ile) + 186 tRNA(Leu) + 147 tRNA(Lys) + 40 tRNA(Met) + 103 tRNA(Phe) + 102 tRNA(Pro) + 167 tRNA(Ser) + 125 tRNA(Thr) + 23 tRNA(Trp) + 160 tRNA(Val) + 97 tRNA(Asp) + 141 tRNA (Glu) + PAS_chr1-1_0008_peptide  (cytoplasm)

1230. PAS_chr1-1_0008 folding into c (PAS_chr1-1_0008_folding_c)
   PAS_chr1-1_0008_peptide → PAS_chr1-1_0008_folding  (cytoplasm)

1231. ACOATA_no_1_fwd_complex_formation
   PAS_chr1-1_0008_folding + PAS_chr1-4_0295_folding → ACOATA_no_1_fwd_complex  (cytoplasm)

1232. ACOATA_no_1_rvs_complex_formation
   PAS_chr1-1_0008_folding + PAS_chr1-4_0295_folding → ACOATA_no_1_rvs_complex  (cytoplasm)

1233. FA120ACPH_no_1_fwd_complex_formation
   PAS_chr1-1_0008_folding + PAS_chr1-4_0295_folding → FA120ACPH_no_1_fwd_complex  (cytoplasm)

1234. FA120ACPH_no_1_rvs_complex_formation
   PAS_chr1-1_0008_folding + PAS_chr1-4_0295_folding → FA120ACPH_no_1_rvs_complex  (cytoplasm)

1235. FA140ACPH_no_1_fwd_complex_formation
   PAS_chr1-1_0008_folding + PAS_chr1-4_0295_folding → FA140ACPH_no_1_fwd_complex  (cytoplasm)

1236. FA140ACPH_no_1_rvs_complex_formation
   PAS_chr1-1_0008_folding + PAS_chr1-4_0295_folding → FA140ACPH_no_1_rvs_complex  (cytoplasm)

1237. FA160ACPH_no_1_fwd_complex_formation
   PAS_chr1-1_0008_folding + PAS_chr1-4_0295_folding → FA160ACPH_no_1_fwd_complex  (cytoplasm)

1238. FA160ACPH_no_1_rvs_complex_formation
   PAS_chr1-1_0008_folding + PAS_chr1-4_0295_folding → FA160ACPH_no_1_rvs_complex  (cytoplasm)

1239. FA180ACPH_no_1_fwd_complex_formation
   PAS_chr1-1_0008_folding + PAS_chr1-4_0295_folding → FA180ACPH_no_1_fwd_complex  (cytoplasm)

1240. FA180ACPH_no_1_rvs_complex_formation
   PAS_chr1-1_0008_folding + PAS_chr1-4_0295_folding → FA180ACPH_no_1_rvs_complex  (cytoplasm)

1241. MCOATA_no_1_fwd_complex_formation
   PAS_chr1-1_0008_folding + PAS_chr1-4_0295_folding → MCOATA_no_1_fwd_complex  (cytoplasm)

1242. MCOATA_no_1_rvs_complex_formation
   PAS_chr1-1_0008_folding + PAS_chr1-4_0295_folding → MCOATA_no_1_rvs_complex  (cytoplasm)

1243. FAS1_4_no_1_fwd_complex_formation
   PAS_chr1-1_0008_folding + PAS_chr1-4_0295_folding → FAS1_4_no_1_fwd_complex  (cytoplasm)

1244. FAS1_6_no_1_fwd_complex_formation
   PAS_chr1-1_0008_folding + PAS_chr1-4_0295_folding → FAS1_6_no_1_fwd_complex  (cytoplasm)

1245. FAS1_8_no_1_fwd_complex_formation
   PAS_chr1-1_0008_folding + PAS_chr1-4_0295_folding → FAS1_8_no_1_fwd_complex  (cytoplasm)

1246. FAS1_10_no_1_fwd_complex_formation
   PAS_chr1-1_0008_folding + PAS_chr1-4_0295_folding → FAS1_10_no_1_fwd_complex  (cytoplasm)

1247. FAS1_12_no_1_fwd_complex_formation
   PAS_chr1-1_0008_folding + PAS_chr1-4_0295_folding → FAS1_12_no_1_fwd_complex  (cytoplasm)

1248. FAS1_14_no_1_fwd_complex_formation
   PAS_chr1-1_0008_folding + PAS_chr1-4_0295_folding → FAS1_14_no_1_fwd_complex  (cytoplasm)

1249. FAS1_16_no_1_fwd_complex_formation
   PAS_chr1-1_0008_folding + PAS_chr1-4_0295_folding → FAS1_16_no_1_fwd_complex  (cytoplasm)

1250. FAS1_18_no_1_fwd_complex_formation
   PAS_chr1-1_0008_folding + PAS_chr1-4_0295_folding → FAS1_18_no_1_fwd_complex  (cytoplasm)

1251. FAS2_4_no_1_fwd_complex_formation
   PAS_chr1-1_0008_folding + PAS_chr1-4_0295_folding → FAS2_4_no_1_fwd_complex  (cytoplasm)

1252. FAS2_6_no_1_fwd_complex_formation
   PAS_chr1-1_0008_folding + PAS_chr1-4_0295_folding → FAS2_6_no_1_fwd_complex  (cytoplasm)

1253. FAS2_8_no_1_fwd_complex_formation
   PAS_chr1-1_0008_folding + PAS_chr1-4_0295_folding → FAS2_8_no_1_fwd_complex  (cytoplasm)

1254. FAS2_10_no_1_fwd_complex_formation
   PAS_chr1-1_0008_folding + PAS_chr1-4_0295_folding → FAS2_10_no_1_fwd_complex  (cytoplasm)

1255. FAS2_12_no_1_fwd_complex_formation
   PAS_chr1-1_0008_folding + PAS_chr1-4_0295_folding → FAS2_12_no_1_fwd_complex  (cytoplasm)

1256. FAS2_14_no_1_fwd_complex_formation
   PAS_chr1-1_0008_folding + PAS_chr1-4_0295_folding → FAS2_14_no_1_fwd_complex  (cytoplasm)

1257. FAS2_16_no_1_fwd_complex_formation
   PAS_chr1-1_0008_folding + PAS_chr1-4_0295_folding → FAS2_16_no_1_fwd_complex  (cytoplasm)

1258. FAS2_18_no_1_fwd_complex_formation
   PAS_chr1-1_0008_folding + PAS_chr1-4_0295_folding → FAS2_18_no_1_fwd_complex  (cytoplasm)

1259. FAS3_4_no_1_fwd_complex_formation
   PAS_chr1-1_0008_folding + PAS_chr1-4_0295_folding → FAS3_4_no_1_fwd_complex  (cytoplasm)

1260. FAS3_6_no_1_fwd_complex_formation
   PAS_chr1-1_0008_folding + PAS_chr1-4_0295_folding → FAS3_6_no_1_fwd_complex  (cytoplasm)

1261. FAS3_8_no_1_fwd_complex_formation
   PAS_chr1-1_0008_folding + PAS_chr1-4_0295_folding → FAS3_8_no_1_fwd_complex  (cytoplasm)

1262. FAS3_10_no_1_fwd_complex_formation
   PAS_chr1-1_0008_folding + PAS_chr1-4_0295_folding → FAS3_10_no_1_fwd_complex  (cytoplasm)

1263. FAS3_12_no_1_fwd_complex_formation
   PAS_chr1-1_0008_folding + PAS_chr1-4_0295_folding → FAS3_12_no_1_fwd_complex  (cytoplasm)

1264. FAS3_14_no_1_fwd_complex_formation
   PAS_chr1-1_0008_folding + PAS_chr1-4_0295_folding → FAS3_14_no_1_fwd_complex  (cytoplasm)

1265. FAS3_16_no_1_fwd_complex_formation
   PAS_chr1-1_0008_folding + PAS_chr1-4_0295_folding → FAS3_16_no_1_fwd_complex  (cytoplasm)

1266. FAS3_18_no_1_fwd_complex_formation
   PAS_chr1-1_0008_folding + PAS_chr1-4_0295_folding → FAS3_18_no_1_fwd_complex  (cytoplasm)

1267. FAS4_4_no_1_fwd_complex_formation
   PAS_chr1-1_0008_folding + PAS_chr1-4_0295_folding → FAS4_4_no_1_fwd_complex  (cytoplasm)

1268. FAS4_6_no_1_fwd_complex_formation
   PAS_chr1-1_0008_folding + PAS_chr1-4_0295_folding → FAS4_6_no_1_fwd_complex  (cytoplasm)

1269. FAS4_8_no_1_fwd_complex_formation
   PAS_chr1-1_0008_folding + PAS_chr1-4_0295_folding → FAS4_8_no_1_fwd_complex  (cytoplasm)

1270. FAS4_10_no_1_fwd_complex_formation
   PAS_chr1-1_0008_folding + PAS_chr1-4_0295_folding → FAS4_10_no_1_fwd_complex  (cytoplasm)

1271. FAS4_12_no_1_fwd_complex_formation
   PAS_chr1-1_0008_folding + PAS_chr1-4_0295_folding → FAS4_12_no_1_fwd_complex  (cytoplasm)

1272. FAS4_14_no_1_fwd_complex_formation
   PAS_chr1-1_0008_folding + PAS_chr1-4_0295_folding → FAS4_14_no_1_fwd_complex  (cytoplasm)

1273. FAS4_16_no_1_fwd_complex_formation
   PAS_chr1-1_0008_folding + PAS_chr1-4_0295_folding → FAS4_16_no_1_fwd_complex  (cytoplasm)

1274. FAS4_18_no_1_fwd_complex_formation
   PAS_chr1-1_0008_folding + PAS_chr1-4_0295_folding → FAS4_18_no_1_fwd_complex  (cytoplasm)

1275. FAS5_12_no_1_fwd_complex_formation
   PAS_chr1-1_0008_folding + PAS_chr1-4_0295_folding → FAS5_12_no_1_fwd_complex  (cytoplasm)

1276. FAS5_14_no_1_fwd_complex_formation
   PAS_chr1-1_0008_folding + PAS_chr1-4_0295_folding → FAS5_14_no_1_fwd_complex  (cytoplasm)

1277. FAS5_16_no_1_fwd_complex_formation
   PAS_chr1-1_0008_folding + PAS_chr1-4_0295_folding → FAS5_16_no_1_fwd_complex  (cytoplasm)

1278. FAS5_18_no_1_fwd_complex_formation
   PAS_chr1-1_0008_folding + PAS_chr1-4_0295_folding → FAS5_18_no_1_fwd_complex  (cytoplasm)

1279. PAS_chr1-1_0008 Misfolding (PAS_chr1-1_0008_misfold_c)
   PAS_chr1-1_0008_folding → PAS_chr1-1_0008_misfolding  (cytoplasm)

1280. PAS_chr1-1_0008 Misfolding (PAS_chr1-1_0008_degradation_misfolding_c)
   PAS_chr1-1_0008_misfolding → PAS_chr1-1_0008_subunit  (cytoplasm)

1281. r_PAS_chr1-1_0008_subunit_degradation
   2689 H2O + 2689 ATP + PAS_chr1-1_0008_subunit → 2689 H+ + 2689 Phosphate + 85 L-Glutamine + 141 L-Glutamate + 2689 ADP + 40 L-Methionine + 167 L-Serine + 138 L-Alanine + 97 L-Aspartate + 143 Glycine + 86 L-Asparagine + 73 L-Arginine + 23 L-Tryptophan + 103 L-Phenylalanine + 147 L-Lysine + 66 L-Tyrosine + 125 L-Threonine + 14 L-Cysteine + 186 L-Leucine + 41 L-Histidine + 160 L-Valine + 102 L-Proline + 133 L-Isoleucine  (cytoplasm)

1282. r_PAS_chr1-1_0009_peptide_translation
   5910 H2O + 2955 ATP + 2955 GTP + 58 L-Tyrosyl-tRNA(Tyr) + 88 L-Alanyl-tRNA(Ala) + 72 L-Arginyl-tRNA(Arg) + 78 L-Asparaginyl-tRNA(Asn) + 9 L-Cysteinyl-tRNA(Cys) + 50 L-Glutaminyl-tRNA(Gln) + 82 Glycyl-tRNA(Gly) + 33 L-Histidyl-tRNA(His) + 98 L-Isoleucyl-tRNA(Ile) + 147 L-Leucyl-tRNA(Leu) + 84 L-Lysine-tRNA (Lys) + 28 L-Methionyl-tRNA (Met) + 61 L-Phenylalanyl-tRNA(Phe) + 64 L-Prolyl-tRNA(Pro) + 168 L-Seryl-tRNA(Ser) + 75 L-Threonyl-tRNA(Thr) + 13 L-Tryptophanyl-tRNA(Trp) + 105 L-Valyl-tRNA(Val) + 76 L-Aspartyl-tRNA(Asp) + 88 L-Glutamyl-tRNA(Glu) → 5910 H+ + 5910 Phosphate + 2955 ADP + 2955 GDP + 58 tRNA(Tyr) + 88 tRNA(Ala) + 72 tRNA(Arg) + 78 tRNA(Asn) + 9 tRNA(Cys) + 50 tRNA(Gln) + 82 tRNA(Gly) + 33 tRNA(His) + 98 tRNA(Ile) + 147 tRNA(Leu) + 84 tRNA(Lys) + 28 tRNA(Met) + 61 tRNA(Phe) + 64 tRNA(Pro) + 168 tRNA(Ser) + 75 tRNA(Thr) + 13 tRNA(Trp) + 105 tRNA(Val) + 76 tRNA(Asp) + 88 tRNA (Glu) + PAS_chr1-1_0009_peptide  (cytoplasm)

1283. PAS_chr1-1_0009 signal peptide recognition (PAS_chr1-1_0009_co_translation_TC_sec_SRPC_complex)
   PAS_chr1-1_0009_peptide → PAS_chr1-1_0009_translocate_1  (cytoplasm)

1284. PAS_chr1-1_0009 signal peptide recognition (PAS_chr1-1_0009_co_translation_TC_sec_SRC_complex)
   PAS_chr1-1_0009_translocate_1 → PAS_chr1-1_0009_translocate_2  (cytoplasm)

1285. Biding of PAS_chr1-1_0009-SRPC-SRC to the translocator SEC61C SRCPC and SRC dissociation (PAS_chr1-1_0009_co_translation_TC_sec_SEC61C_complex)
   2 H2O + 2 GTP + PAS_chr1-1_0009_translocate_2 → H+ + 2 Phosphate + 2 GDP + PAS_chr1-1_0009_translocate_3  (cytoplasm)

1286. Biding of PAS_chr1-1_0009-SRPC-SRC to the translocator SEC61C alternative SRCPC and SRC dissociation (PAS_chr1-1_0009_co_translation_TC_sec_SSH1C_complex)
   2 H2O + 2 GTP + PAS_chr1-1_0009_translocate_2 → H+ + 2 Phosphate + 2 GDP + PAS_chr1-1_0009_translocate_3  (cytoplasm)

1287. r_PAS_chr1-1_0013_peptide_translation
   2174 H2O + 1087 ATP + 1087 GTP + 25 L-Tyrosyl-tRNA(Tyr) + 18 L-Alanyl-tRNA(Ala) + 25 L-Arginyl-tRNA(Arg) + 26 L-Asparaginyl-tRNA(Asn) + 6 L-Cysteinyl-tRNA(Cys) + 22 L-Glutaminyl-tRNA(Gln) + 35 Glycyl-tRNA(Gly) + 27 L-Histidyl-tRNA(His) + 47 L-Isoleucyl-tRNA(Ile) + 55 L-Leucyl-tRNA(Leu) + 32 L-Lysine-tRNA (Lys) + 12 L-Methionyl-tRNA (Met) + 34 L-Phenylalanyl-tRNA(Phe) + 20 L-Prolyl-tRNA(Pro) + 35 L-Seryl-tRNA(Ser) + 22 L-Threonyl-tRNA(Thr) + 15 L-Tryptophanyl-tRNA(Trp) + 37 L-Valyl-tRNA(Val) + 26 L-Aspartyl-tRNA(Asp) + 24 L-Glutamyl-tRNA(Glu) → 2174 H+ + 2174 Phosphate + 1087 ADP + 1087 GDP + 25 tRNA(Tyr) + 18 tRNA(Ala) + 25 tRNA(Arg) + 26 tRNA(Asn) + 6 tRNA(Cys) + 22 tRNA(Gln) + 35 tRNA(Gly) + 27 tRNA(His) + 47 tRNA(Ile) + 55 tRNA(Leu) + 32 tRNA(Lys) + 12 tRNA(Met) + 34 tRNA(Phe) + 20 tRNA(Pro) + 35 tRNA(Ser) + 22 tRNA(Thr) + 15 tRNA(Trp) + 37 tRNA(Val) + 26 tRNA(Asp) + 24 tRNA (Glu) + PAS_chr1-1_0013_peptide  (cytoplasm)

1288. PAS_chr1-1_0013_Post_translation_PSTA_sec_RAC_complex
   PAS_chr1-1_0013_peptide → PAS_chr1-1_0013_translocate_1  (cytoplasm)

1289. PAS_chr1-1_0013_Post_translation_PSTA_sec_Ssa1_Ydj1_Snl1_complex
   H2O + ATP + PAS_chr1-1_0013_translocate_1 → H+ + Phosphate + ADP + PAS_chr1-1_0013_translocate_2  (cytoplasm)

1290. PAS_chr1-1_0013_Post_translation_PSTA_sec_SEC61SEC63C_complex
   PAS_chr1-1_0013_translocate_2 → PAS_chr1-1_0013_translocate_3  (cytoplasm)

1291. r_PAS_chr1-1_0028_peptide_translation
   2126 H2O + 1063 ATP + 1063 GTP + 15 L-Tyrosyl-tRNA(Tyr) + 38 L-Alanyl-tRNA(Ala) + 23 L-Arginyl-tRNA(Arg) + 21 L-Asparaginyl-tRNA(Asn) + 14 L-Cysteinyl-tRNA(Cys) + 24 L-Glutaminyl-tRNA(Gln) + 51 Glycyl-tRNA(Gly) + 4 L-Histidyl-tRNA(His) + 45 L-Isoleucyl-tRNA(Ile) + 53 L-Leucyl-tRNA(Leu) + 18 L-Lysine-tRNA (Lys) + 17 L-Methionyl-tRNA (Met) + 45 L-Phenylalanyl-tRNA(Phe) + 17 L-Prolyl-tRNA(Pro) + 25 L-Seryl-tRNA(Ser) + 36 L-Threonyl-tRNA(Thr) + 9 L-Tryptophanyl-tRNA(Trp) + 37 L-Valyl-tRNA(Val) + 21 L-Aspartyl-tRNA(Asp) + 18 L-Glutamyl-tRNA(Glu) → 2126 H+ + 2126 Phosphate + 1063 ADP + 1063 GDP + 15 tRNA(Tyr) + 38 tRNA(Ala) + 23 tRNA(Arg) + 21 tRNA(Asn) + 14 tRNA(Cys) + 24 tRNA(Gln) + 51 tRNA(Gly) + 4 tRNA(His) + 45 tRNA(Ile) + 53 tRNA(Leu) + 18 tRNA(Lys) + 17 tRNA(Met) + 45 tRNA(Phe) + 17 tRNA(Pro) + 25 tRNA(Ser) + 36 tRNA(Thr) + 9 tRNA(Trp) + 37 tRNA(Val) + 21 tRNA(Asp) + 18 tRNA (Glu) + PAS_chr1-1_0028_peptide  (cytoplasm)

1292. PAS_chr1-1_0028_Post_translation_PSTA_sec_RAC_complex
   PAS_chr1-1_0028_peptide → PAS_chr1-1_0028_translocate_1  (cytoplasm)

1293. PAS_chr1-1_0028_Post_translation_PSTA_sec_Ssa1_Ydj1_Snl1_complex
   H2O + ATP + PAS_chr1-1_0028_translocate_1 → H+ + Phosphate + ADP + PAS_chr1-1_0028_translocate_2  (cytoplasm)

1294. PAS_chr1-1_0028_Post_translation_PSTA_sec_SEC61SEC63C_complex
   PAS_chr1-1_0028_translocate_2 → PAS_chr1-1_0028_translocate_3  (cytoplasm)

1295. r_PAS_chr1-1_0030_peptide_translation
   2342 H2O + 1171 ATP + 1171 GTP + 19 L-Tyrosyl-tRNA(Tyr) + 55 L-Alanyl-tRNA(Ala) + 18 L-Arginyl-tRNA(Arg) + 22 L-Asparaginyl-tRNA(Asn) + 9 L-Cysteinyl-tRNA(Cys) + 12 L-Glutaminyl-tRNA(Gln) + 52 Glycyl-tRNA(Gly) + 4 L-Histidyl-tRNA(His) + 51 L-Isoleucyl-tRNA(Ile) + 61 L-Leucyl-tRNA(Leu) + 30 L-Lysine-tRNA (Lys) + 14 L-Methionyl-tRNA (Met) + 36 L-Phenylalanyl-tRNA(Phe) + 22 L-Prolyl-tRNA(Pro) + 48 L-Seryl-tRNA(Ser) + 23 L-Threonyl-tRNA(Thr) + 15 L-Tryptophanyl-tRNA(Trp) + 50 L-Valyl-tRNA(Val) + 16 L-Aspartyl-tRNA(Asp) + 28 L-Glutamyl-tRNA(Glu) → 2342 H+ + 2342 Phosphate + 1171 ADP + 1171 GDP + 19 tRNA(Tyr) + 55 tRNA(Ala) + 18 tRNA(Arg) + 22 tRNA(Asn) + 9 tRNA(Cys) + 12 tRNA(Gln) + 52 tRNA(Gly) + 4 tRNA(His) + 51 tRNA(Ile) + 61 tRNA(Leu) + 30 tRNA(Lys) + 14 tRNA(Met) + 36 tRNA(Phe) + 22 tRNA(Pro) + 48 tRNA(Ser) + 23 tRNA(Thr) + 15 tRNA(Trp) + 50 tRNA(Val) + 16 tRNA(Asp) + 28 tRNA (Glu) + PAS_chr1-1_0030_peptide  (cytoplasm)

1296. PAS_chr1-1_0030_Post_translation_PSTA_sec_RAC_complex
   PAS_chr1-1_0030_peptide → PAS_chr1-1_0030_translocate_1  (cytoplasm)

1297. PAS_chr1-1_0030_Post_translation_PSTA_sec_Ssa1_Ydj1_Snl1_complex
   H2O + ATP + PAS_chr1-1_0030_translocate_1 → H+ + Phosphate + ADP + PAS_chr1-1_0030_translocate_2  (cytoplasm)

1298. PAS_chr1-1_0030_Post_translation_PSTA_sec_SEC61SEC63C_complex
   PAS_chr1-1_0030_translocate_2 → PAS_chr1-1_0030_translocate_3  (cytoplasm)

1299. r_PAS_chr1-1_0044_peptide_translation
   1338 H2O + 669 ATP + 669 GTP + 11 L-Tyrosyl-tRNA(Tyr) + 15 L-Alanyl-tRNA(Ala) + 14 L-Arginyl-tRNA(Arg) + 17 L-Asparaginyl-tRNA(Asn) + 3 L-Cysteinyl-tRNA(Cys) + 13 L-Glutaminyl-tRNA(Gln) + 14 Glycyl-tRNA(Gly) + 11 L-Histidyl-tRNA(His) + 25 L-Isoleucyl-tRNA(Ile) + 44 L-Leucyl-tRNA(Leu) + 19 L-Lysine-tRNA (Lys) + 8 L-Methionyl-tRNA (Met) + 20 L-Phenylalanyl-tRNA(Phe) + 9 L-Prolyl-tRNA(Pro) + 26 L-Seryl-tRNA(Ser) + 18 L-Threonyl-tRNA(Thr) + 6 L-Tryptophanyl-tRNA(Trp) + 21 L-Valyl-tRNA(Val) + 22 L-Aspartyl-tRNA(Asp) + 18 L-Glutamyl-tRNA(Glu) → 1338 H+ + 1338 Phosphate + 669 ADP + 669 GDP + 11 tRNA(Tyr) + 15 tRNA(Ala) + 14 tRNA(Arg) + 17 tRNA(Asn) + 3 tRNA(Cys) + 13 tRNA(Gln) + 14 tRNA(Gly) + 11 tRNA(His) + 25 tRNA(Ile) + 44 tRNA(Leu) + 19 tRNA(Lys) + 8 tRNA(Met) + 20 tRNA(Phe) + 9 tRNA(Pro) + 26 tRNA(Ser) + 18 tRNA(Thr) + 6 tRNA(Trp) + 21 tRNA(Val) + 22 tRNA(Asp) + 18 tRNA (Glu) + PAS_chr1-1_0044_peptide  (cytoplasm)

1300. PAS_chr1-1_0044 signal peptide recognition (PAS_chr1-1_0044_co_translation_TC_sec_SRPC_complex)
   PAS_chr1-1_0044_peptide → PAS_chr1-1_0044_translocate_1  (cytoplasm)

1301. PAS_chr1-1_0044 signal peptide recognition (PAS_chr1-1_0044_co_translation_TC_sec_SRC_complex)
   PAS_chr1-1_0044_translocate_1 → PAS_chr1-1_0044_translocate_2  (cytoplasm)

1302. Biding of PAS_chr1-1_0044-SRPC-SRC to the translocator SEC61C SRCPC and SRC dissociation (PAS_chr1-1_0044_co_translation_TC_sec_SEC61C_complex)
   2 H2O + 2 GTP + PAS_chr1-1_0044_translocate_2 → H+ + 2 Phosphate + 2 GDP + PAS_chr1-1_0044_translocate_3  (cytoplasm)

1303. Biding of PAS_chr1-1_0044-SRPC-SRC to the translocator SEC61C alternative SRCPC and SRC dissociation (PAS_chr1-1_0044_co_translation_TC_sec_SSH1C_complex)
   2 H2O + 2 GTP + PAS_chr1-1_0044_translocate_2 → H+ + 2 Phosphate + 2 GDP + PAS_chr1-1_0044_translocate_3  (cytoplasm)

1304. r_PAS_chr1-1_0047_peptide_translation
   2166 H2O + 1083 ATP + 1083 GTP + 18 L-Tyrosyl-tRNA(Tyr) + 27 L-Alanyl-tRNA(Ala) + 27 L-Arginyl-tRNA(Arg) + 29 L-Asparaginyl-tRNA(Asn) + 3 L-Cysteinyl-tRNA(Cys) + 20 L-Glutaminyl-tRNA(Gln) + 24 Glycyl-tRNA(Gly) + 13 L-Histidyl-tRNA(His) + 40 L-Isoleucyl-tRNA(Ile) + 54 L-Leucyl-tRNA(Leu) + 40 L-Lysine-tRNA (Lys) + 11 L-Methionyl-tRNA (Met) + 33 L-Phenylalanyl-tRNA(Phe) + 27 L-Prolyl-tRNA(Pro) + 39 L-Seryl-tRNA(Ser) + 35 L-Threonyl-tRNA(Thr) + 3 L-Tryptophanyl-tRNA(Trp) + 29 L-Valyl-tRNA(Val) + 22 L-Aspartyl-tRNA(Asp) + 47 L-Glutamyl-tRNA(Glu) → 2166 H+ + 2166 Phosphate + 1083 ADP + 1083 GDP + 18 tRNA(Tyr) + 27 tRNA(Ala) + 27 tRNA(Arg) + 29 tRNA(Asn) + 3 tRNA(Cys) + 20 tRNA(Gln) + 24 tRNA(Gly) + 13 tRNA(His) + 40 tRNA(Ile) + 54 tRNA(Leu) + 40 tRNA(Lys) + 11 tRNA(Met) + 33 tRNA(Phe) + 27 tRNA(Pro) + 39 tRNA(Ser) + 35 tRNA(Thr) + 3 tRNA(Trp) + 29 tRNA(Val) + 22 tRNA(Asp) + 47 tRNA (Glu) + PAS_chr1-1_0047_peptide  (cytoplasm)

1305. r_PAS_chr1-1_0050_peptide_translation
   1898 H2O + 949 ATP + 949 GTP + 9 L-Tyrosyl-tRNA(Tyr) + 56 L-Alanyl-tRNA(Ala) + 17 L-Arginyl-tRNA(Arg) + 16 L-Asparaginyl-tRNA(Asn) + L-Cysteinyl-tRNA(Cys) + 13 L-Glutaminyl-tRNA(Gln) + 28 Glycyl-tRNA(Gly) + 4 L-Histidyl-tRNA(His) + 34 L-Isoleucyl-tRNA(Ile) + 35 L-Leucyl-tRNA(Leu) + 39 L-Lysine-tRNA (Lys) + 7 L-Methionyl-tRNA (Met) + 14 L-Phenylalanyl-tRNA(Phe) + 35 L-Prolyl-tRNA(Pro) + 44 L-Seryl-tRNA(Ser) + 30 L-Threonyl-tRNA(Thr) + 3 L-Tryptophanyl-tRNA(Trp) + 32 L-Valyl-tRNA(Val) + 21 L-Aspartyl-tRNA(Asp) + 36 L-Glutamyl-tRNA(Glu) → 1898 H+ + 1898 Phosphate + 949 ADP + 949 GDP + 9 tRNA(Tyr) + 56 tRNA(Ala) + 17 tRNA(Arg) + 16 tRNA(Asn) + tRNA(Cys) + 13 tRNA(Gln) + 28 tRNA(Gly) + 4 tRNA(His) + 34 tRNA(Ile) + 35 tRNA(Leu) + 39 tRNA(Lys) + 7 tRNA(Met) + 14 tRNA(Phe) + 35 tRNA(Pro) + 44 tRNA(Ser) + 30 tRNA(Thr) + 3 tRNA(Trp) + 32 tRNA(Val) + 21 tRNA(Asp) + 36 tRNA (Glu) + PAS_chr1-1_0050_peptide  (cytoplasm)

1306. r_PAS_chr1-1_0054_peptide_translation
   1546 H2O + 773 ATP + 773 GTP + 7 L-Tyrosyl-tRNA(Tyr) + 24 L-Alanyl-tRNA(Ala) + 22 L-Arginyl-tRNA(Arg) + 10 L-Asparaginyl-tRNA(Asn) + 4 L-Cysteinyl-tRNA(Cys) + 13 L-Glutaminyl-tRNA(Gln) + 26 Glycyl-tRNA(Gly) + 9 L-Histidyl-tRNA(His) + 32 L-Isoleucyl-tRNA(Ile) + 39 L-Leucyl-tRNA(Leu) + 34 L-Lysine-tRNA (Lys) + 16 L-Methionyl-tRNA (Met) + 8 L-Phenylalanyl-tRNA(Phe) + 18 L-Prolyl-tRNA(Pro) + 28 L-Seryl-tRNA(Ser) + 15 L-Threonyl-tRNA(Thr) + 29 L-Valyl-tRNA(Val) + 22 L-Aspartyl-tRNA(Asp) + 30 L-Glutamyl-tRNA(Glu) → 1546 H+ + 1546 Phosphate + 773 ADP + 773 GDP + 7 tRNA(Tyr) + 24 tRNA(Ala) + 22 tRNA(Arg) + 10 tRNA(Asn) + 4 tRNA(Cys) + 13 tRNA(Gln) + 26 tRNA(Gly) + 9 tRNA(His) + 32 tRNA(Ile) + 39 tRNA(Leu) + 34 tRNA(Lys) + 16 tRNA(Met) + 8 tRNA(Phe) + 18 tRNA(Pro) + 28 tRNA(Ser) + 15 tRNA(Thr) + 29 tRNA(Val) + 22 tRNA(Asp) + 30 tRNA (Glu) + PAS_chr1-1_0054_peptide  (cytoplasm)

1307. PAS_chr1-1_0054 folding into c (PAS_chr1-1_0054_folding_c)
   PAS_chr1-1_0054_peptide → PAS_chr1-1_0054_folding  (cytoplasm)

1308. NTP1_no_4_fwd_complex_formation
   PAS_chr1-1_0054_folding → NTP1_no_4_fwd_complex  (cytoplasm)

1309. PAS_chr1-1_0054 Misfolding (PAS_chr1-1_0054_misfold_c)
   PAS_chr1-1_0054_folding → PAS_chr1-1_0054_misfolding  (cytoplasm)

1310. PAS_chr1-1_0054 Misfolding (PAS_chr1-1_0054_degradation_misfolding_c)
   PAS_chr1-1_0054_misfolding → PAS_chr1-1_0054_subunit  (cytoplasm)

1311. r_PAS_chr1-1_0054_subunit_degradation
   500 H2O + 500 ATP + PAS_chr1-1_0054_subunit → 500 H+ + 500 Phosphate + 13 L-Glutamine + 30 L-Glutamate + 500 ADP + 16 L-Methionine + 28 L-Serine + 24 L-Alanine + 22 L-Aspartate + 26 Glycine + 10 L-Asparagine + 22 L-Arginine + 8 L-Phenylalanine + 34 L-Lysine + 7 L-Tyrosine + 15 L-Threonine + 4 L-Cysteine + 39 L-Leucine + 9 L-Histidine + 29 L-Valine + 18 L-Proline + 32 L-Isoleucine  (cytoplasm)

1312. Mach_proteasome_complex_formation
   PAS_chr1-3_0195_folding [cytoplasm] + PAS_chr1-1_0054_folding [cytoplasm] + PAS_chr1-1_0079_folding [cytoplasm] + PAS_chr1-1_0299_folding [cytoplasm] + PAS_chr3_0881_folding [cytoplasm] + PAS_chr4_0736_folding [cytoplasm] + PAS_chr4_0731_folding [cytoplasm] + PAS_chr4_0300_folding [cytoplasm] + PAS_chr4_0387_folding [cytoplasm] + PAS_chr2-1_0892_folding [cytoplasm] + PAS_chr2-2_0445_folding [nucleus] + PAS_chr3_0748_folding [cytoplasm] + PAS_chr2-1_0122_folding [cytoplasm] + PAS_chr2-2_0073_folding [cytoplasm] + PAS_chr1-4_0117_folding [cytoplasm] + PAS_chr4_0668_folding [cytoplasm] + PAS_chr4_0776_folding [cytoplasm] + PAS_chr1-4_0567_folding [cytoplasm] + PAS_chr4_0066_folding [cytoplasm] + PAS_chr2-1_0188_folding [cytoplasm] + PAS_chr4_0506_folding [cytoplasm] + PAS_chr3_0450_folding [cytoplasm] + PAS_chr3_1129_folding [nucleus] + PAS_chr2-1_0291_folding [cytoplasm] + PAS_chr3_0699_folding [cytoplasm] + PAS_chr3_1069_folding [cytoplasm] + PAS_chr4_0299_folding [nucleus] + PAS_chr3_0223_folding [cytoplasm] + PAS_chr2-2_0341_folding [cytoplasm] + PAS_c034_0038_folding [cytoplasm] + PAS_chr3_0457_folding [cytoplasm] + PAS_chr3_0898_folding [cytoplasm] + PAS_chr2-1_0656_folding [cytoplasm] + PAS_chr3_1083_folding [cytoplasm] + PAS_chr2-1_0597_folding [cytoplasm] + PAS_chr1-3_0258_folding [cytoplasm] + PAS_chr3_0117_folding [cytoplasm] + PAS_chr2-1_0164_folding [cytoplasm] + PAS_chr1-1_0363_folding [cytoplasm] + PAS_chr3_0710_folding [cytoplasm] + PAS_chr4_0761_folding [nucleus] + PAS_chr3_0776_folding [cytoplasm] → Mach_proteasome_complex [cytoplasm]

1313. r_PAS_chr1-1_0062_peptide_translation
   1010 H2O + 505 ATP + 505 GTP + 8 L-Tyrosyl-tRNA(Tyr) + 17 L-Alanyl-tRNA(Ala) + 19 L-Arginyl-tRNA(Arg) + 6 L-Asparaginyl-tRNA(Asn) + 4 L-Cysteinyl-tRNA(Cys) + 9 L-Glutaminyl-tRNA(Gln) + 13 Glycyl-tRNA(Gly) + 7 L-Histidyl-tRNA(His) + 12 L-Isoleucyl-tRNA(Ile) + 23 L-Leucyl-tRNA(Leu) + 18 L-Lysine-tRNA (Lys) + 10 L-Methionyl-tRNA (Met) + 9 L-Phenylalanyl-tRNA(Phe) + 14 L-Prolyl-tRNA(Pro) + 10 L-Seryl-tRNA(Ser) + 19 L-Threonyl-tRNA(Thr) + L-Tryptophanyl-tRNA(Trp) + 18 L-Valyl-tRNA(Val) + 13 L-Aspartyl-tRNA(Asp) + 22 L-Glutamyl-tRNA(Glu) → 1010 H+ + 1010 Phosphate + 505 ADP + 505 GDP + 8 tRNA(Tyr) + 17 tRNA(Ala) + 19 tRNA(Arg) + 6 tRNA(Asn) + 4 tRNA(Cys) + 9 tRNA(Gln) + 13 tRNA(Gly) + 7 tRNA(His) + 12 tRNA(Ile) + 23 tRNA(Leu) + 18 tRNA(Lys) + 10 tRNA(Met) + 9 tRNA(Phe) + 14 tRNA(Pro) + 10 tRNA(Ser) + 19 tRNA(Thr) + tRNA(Trp) + 18 tRNA(Val) + 13 tRNA(Asp) + 22 tRNA (Glu) + PAS_chr1-1_0062_peptide  (cytoplasm)

1314. PAS_chr1-1_0062 folding into c (PAS_chr1-1_0062_folding_c)
   PAS_chr1-1_0062_peptide → PAS_chr1-1_0062_folding  (cytoplasm)

1315. GTP89H_no_1_fwd_complex_formation
   PAS_chr1-1_0062_folding → GTP89H_no_1_fwd_complex  (cytoplasm)

1316. OXPTPH_no_1_fwd_complex_formation
   PAS_chr1-1_0062_folding → OXPTPH_no_1_fwd_complex  (cytoplasm)

1317. FAPTPAH_no_1_fwd_complex_formation
   PAS_chr1-1_0062_folding → FAPTPAH_no_1_fwd_complex  (cytoplasm)

1318. 25DAPTPM_no_1_fwd_complex_formation
   PAS_chr1-1_0062_folding → 25DAPTPM_no_1_fwd_complex  (cytoplasm)

1319. PAS_chr1-1_0062 Misfolding (PAS_chr1-1_0062_misfold_c)
   PAS_chr1-1_0062_folding → PAS_chr1-1_0062_misfolding  (cytoplasm)

1320. PAS_chr1-1_0062 Misfolding (PAS_chr1-1_0062_degradation_misfolding_c)
   PAS_chr1-1_0062_misfolding → PAS_chr1-1_0062_subunit  (cytoplasm)

1321. r_PAS_chr1-1_0062_subunit_degradation
   326 H2O + 326 ATP + PAS_chr1-1_0062_subunit → 326 H+ + 326 Phosphate + 9 L-Glutamine + 22 L-Glutamate + 326 ADP + 10 L-Methionine + 10 L-Serine + 17 L-Alanine + 13 L-Aspartate + 13 Glycine + 6 L-Asparagine + 19 L-Arginine + L-Tryptophan + 9 L-Phenylalanine + 18 L-Lysine + 8 L-Tyrosine + 19 L-Threonine + 4 L-Cysteine + 23 L-Leucine + 7 L-Histidine + 18 L-Valine + 14 L-Proline + 12 L-Isoleucine  (cytoplasm)